GCA_000742135.1 (dienerlab/2026_strain_course): UDP-N-acetyl-D-glucosamine biosynthesis I
Organism: an organism or community that the file does not name
9 reactions and 4 genes.

1. D-glucose-6-phosphate aldose-ketose-isomerase (rxn00558_c0), EC 5.3.1.9
   D-glucose-6-phosphate ⇌ D-fructose-6-phosphate  (cytosol)
   Genes: KN046818_1_329

2. L-glutamine:D-fructose-6-phosphate isomerase (deaminating) (rxn00555_c0), EC 2.6.1.16
   L-Glutamine + D-fructose-6-phosphate ⇌ L-Glutamate + D-Glucosamine phosphate  (cytosol)
   Genes: KN046818_1_4629

3. L-glutamine:D-fructose-6-phosphate isomerase (deaminating) (rxn15064_c0), EC 2.6.1.16
   L-Glutamine + 6-O-phosphonato-beta-D-fructofuranose ⇌ L-Glutamate + D-Glucosamine phosphate  (cytosol)
   Genes: KN046818_1_4629

4. D-Glucosamine 1-phosphate 1,6-phosphomutase (rxn01485_c0), EC 5.4.2.10
   D-Glucosamine1-phosphate ⇌ D-Glucosamine phosphate  (cytosol)
   Genes: KN046818_1_2972

5. beta-D-Glucose 6-phosphate ketol-isomerase (rxn02380_c0), EC 5.3.1.9
   beta-D-Glucose 6-phosphate ⇌ D-fructose-6-phosphate  (cytosol)
   Genes: KN046818_1_329

6. alpha-D-Glucose 6-phosphate ketol-isomerase (rxn01977_c0), EC 5.3.1.9
   D-glucose-6-phosphate ⇌ beta-D-Glucose 6-phosphate  (cytosol)
   Genes: KN046818_1_329

7. Acetyl-CoA:D-glucosamine-1-phosphate N-acetyltransferase (rxn03638_c0), EC 2.3.1.157
   Acetyl-CoA + D-Glucosamine1-phosphate → H+ + CoA + N-Acetyl-D-glucosamine1-phosphate  (cytosol)
   Genes: KN046818_1_4630

8. UTP:N-acetyl-alpha-D-glucosamine-1-phosphate uridylyltransferase (rxn00293_c0), EC 2.7.7.23
   UTP + N-Acetyl-D-glucosamine1-phosphate ⇌ PPi + UDP-N-acetylglucosamine  (cytosol)
   Genes: KN046818_1_4630

9. alpha-D-Glucose 6-phosphate ketol-isomerase (rxn15364_c0), EC 5.3.1.9
   6-O-phosphonato-alpha-D-glucopyranose ⇌ 6-O-phosphonato-beta-D-fructofuranose  (cytosol)
   Genes: KN046818_1_329